Pathway: 2-Oxocarboxylic acid metabolism - Klebsiella ornithinolytica B6
KEGG pathway ror01210
Organism: Klebsiella ornithinolytica B6 (Prokaryotes > Bacteria > Enterobacteria > Klebsiella)
The steps and any description are KEGG's general ones. This genome's genes are matched to them by orthology.
Class: Pathway map

2-Oxocarboxylic acids, also called 2-oxo acids and alpha-keto acids, are the most elementary set of metabolites that includes pyruvate (2-oxopropanoate), 2-oxobutanoate, oxaloacetate (2-oxosuccinate) and 2-oxoglutarate. This diagram illustrates the architecture of chain extension and modification reaction modules for 2-oxocarboxylic acids. The chain extension module RM001 is a tricarboxylic pathway where acetyl-CoA derived carbon is used to extend the chain length by one. The chain modification modules RM002 (including RM032) and RM033, together with a reductive amination step (RC00006 or RC00036), generate basic and branched-chain amino acids, respectively. The modification module RM030 is used in the biosynthesis of glucosinolates, a class of plant secondary metabolites, for conversion to oxime followed by addition of thio-glucose moiety. Furthermore, the chain extension from 2-oxoadipate to 2-oxosuberate is followed by coenzyme B biosynthesis in methonogenic archaea.

## Valine/isoleucine biosynthesis, pyruvate => valine / 2-oxobutanoate => isoleucine (module M00019, complete in this genome)
1) Pyruvate => (S)-2-Acetolactate. (S)-2-Acetolactate + CO2 <=> 2 Pyruvate (R00226, EC 2.2.1.6). Catalysed by acetolactate synthase I/II/III large subunit: RORB6_04585, RORB6_14830, RORB6_18020, RORB6_18875, RORB6_22715; acetolactate synthase I/III small subunit: ilvH (RORB6_14825), RORB6_18880; acetolactate synthase II small subunit: ilvM (RORB6_18015).
2) (S)-2-Acetolactate <=> 3-Hydroxy-3-methyl-2-oxobutanoic acid (R05071, EC 1.1.1.86). Catalysed by ketol-acid reductoisomerase: RORB6_17990.
3) 3-Hydroxy-3-methyl-2-oxobutanoic acid => (R)-2,3-Dihydroxy-3-methylbutanoate. (R)-2,3-Dihydroxy-3-methylbutanoate + NADP+ <=> 3-Hydroxy-3-methyl-2-oxobutanoic acid + NADPH + H+ (R04440, EC 1.1.1.86). Catalysed by ketol-acid reductoisomerase: RORB6_17990.
- Alternative to steps 2-3: (S)-2-Acetolactate => (R)-2,3-Dihydroxy-3-methylbutanoate. (R)-2,3-Dihydroxy-3-methylbutanoate + NADP+ <=> (S)-2-Acetolactate + NADPH + H+ (R04439, EC 1.1.1.86). Catalysed by ketol-acid reductoisomerase: RORB6_17990.
4) (R)-2,3-Dihydroxy-3-methylbutanoate => 3-Methyl-2-oxobutanoic acid. (R)-2,3-Dihydroxy-3-methylbutanoate <=> 3-Methyl-2-oxobutanoic acid + H2O (R04441, EC 4.2.1.9). Catalysed by dihydroxy-acid dehydratase: RORB6_18005.
5) 3-Methyl-2-oxobutanoic acid <=> L-Valine. L-Valine + 2-Oxoglutarate <=> 3-Methyl-2-oxobutanoic acid + L-Glutamate (R01214, EC 2.6.1.42). Catalysed by branched-chain amino acid aminotransferase: RORB6_18010.
6) New starting compound: 2-Oxobutanoate => (S)-2-Aceto-2-hydroxybutanoate. Pyruvate + 2-Oxobutanoate <=> (S)-2-Aceto-2-hydroxybutanoate + CO2 (R08648, EC 2.2.1.6). Catalysed by acetolactate synthase I/II/III large subunit: RORB6_04585, RORB6_14830, RORB6_18020, RORB6_18875, RORB6_22715; acetolactate synthase I/III small subunit: ilvH, RORB6_18880; acetolactate synthase II small subunit: ilvM.
7) (S)-2-Aceto-2-hydroxybutanoate <=> (R)-3-Hydroxy-3-methyl-2-oxopentanoate (R05069, EC 1.1.1.86). Catalysed by ketol-acid reductoisomerase: RORB6_17990.
8) (R)-3-Hydroxy-3-methyl-2-oxopentanoate => (R)-2,3-Dihydroxy-3-methylpentanoate. (R)-2,3-Dihydroxy-3-methylpentanoate + NADP+ <=> (R)-3-Hydroxy-3-methyl-2-oxopentanoate + NADPH + H+ (R05068, EC 1.1.1.86). Catalysed by ketol-acid reductoisomerase: RORB6_17990.
9) (R)-2,3-Dihydroxy-3-methylpentanoate => (S)-3-Methyl-2-oxopentanoic acid. (R)-2,3-Dihydroxy-3-methylpentanoate <=> (S)-3-Methyl-2-oxopentanoic acid + H2O (R05070, EC 4.2.1.9). Catalysed by dihydroxy-acid dehydratase: RORB6_18005.
10) (S)-3-Methyl-2-oxopentanoic acid <=> L-Isoleucine. L-Isoleucine + 2-Oxoglutarate <=> (S)-3-Methyl-2-oxopentanoic acid + L-Glutamate (R02199, EC 2.6.1.42). Catalysed by branched-chain amino acid aminotransferase: RORB6_18010.

## Citrate cycle, first carbon oxidation, oxaloacetate => 2-oxoglutarate (module M00010, complete in this genome)
1) Oxaloacetate + Acetyl-CoA => Citrate. Citrate + CoA <=> Acetyl-CoA + H2O + Oxaloacetate (R00351, EC 2.3.3.1). Catalysed by citrate synthase: gltA (RORB6_11465), RORB6_12735.
2) Citrate => Isocitrate. Citrate <=> cis-Aconitate + H2O (R01325, EC 4.2.1.3). Catalysed by aconitate hydratase 2 / 2-methylisocitrate dehydratase: RORB6_14570; aconitate hydratase A / 2-methylisocitrate dehydratase: RORB6_08285. Then: Isocitrate <=> cis-Aconitate + H2O (R01900, EC 4.2.1.3). Catalysed by aconitate hydratase 2 / 2-methylisocitrate dehydratase: RORB6_14570; aconitate hydratase A / 2-methylisocitrate dehydratase: RORB6_08285. Alternatively: Citrate <=> Isocitrate (R01324, EC 4.2.1.3). Catalysed by aconitate hydratase 2 / 2-methylisocitrate dehydratase: RORB6_14570; aconitate hydratase A / 2-methylisocitrate dehydratase: RORB6_08285.
3) Isocitrate => 2-Oxoglutarate. Isocitrate + NADP+ <=> Oxalosuccinate + NADPH + H+ (R01899, EC 1.1.1.42). Catalysed by isocitrate dehydrogenase: RORB6_08925. Then: Oxalosuccinate <=> 2-Oxoglutarate + CO2 (R00268, EC 1.1.1.42). Catalysed by isocitrate dehydrogenase: RORB6_08925. Alternatively: Isocitrate + NADP+ <=> 2-Oxoglutarate + CO2 + NADPH + H+ (R00267, EC 1.1.1.42). Catalysed by isocitrate dehydrogenase: RORB6_08925.

## Ornithine biosynthesis, glutamate => ornithine (module M00028, complete in this genome)
1) L-Glutamate => N-Acetyl-L-glutamate. Acetyl-CoA + L-Glutamate <=> CoA + N-Acetyl-L-glutamate (R00259, EC 2.3.1.1). Catalysed by amino-acid N-acetyltransferase: RORB6_23430.
2) N-Acetyl-L-glutamate => N-Acetyl-L-glutamate 5-phosphate. ATP + N-Acetyl-L-glutamate <=> ADP + N-Acetyl-L-glutamate 5-phosphate (R02649, EC 2.7.2.8). Catalysed by acetylglutamate kinase: RORB6_18080.
3) N-Acetyl-L-glutamate 5-phosphate => N-Acetyl-L-glutamate 5-semialdehyde. N-Acetyl-L-glutamate 5-semialdehyde + Orthophosphate + NADP+ <=> N-Acetyl-L-glutamate 5-phosphate + NADPH + H+ (R03443, EC 1.2.1.38). Catalysed by N-acetyl-gamma-glutamyl-phosphate reductase: argC (RORB6_18085).
4) N-Acetyl-L-glutamate 5-semialdehyde => N-Acetylornithine. N-Acetylornithine + 2-Oxoglutarate <=> N-Acetyl-L-glutamate 5-semialdehyde + L-Glutamate (R02283, EC 2.6.1.11). Catalysed by acetylornithine/N-succinyldiaminopimelate aminotransferase: argD (RORB6_20705).
5) N-Acetylornithine => L-Ornithine. N-Acetylornithine + H2O <=> Acetate + L-Ornithine (R00669, EC 3.5.1.16). Catalysed by acetylornithine deacetylase: RORB6_18090, RORB6_22280.

## Leucine biosynthesis, 2-oxoisovalerate => 2-oxoisocaproate (module M00432, complete in this genome)
1) 3-Methyl-2-oxobutanoic acid + Acetyl-CoA => alpha-Isopropylmalate. alpha-Isopropylmalate + CoA <=> Acetyl-CoA + 3-Methyl-2-oxobutanoic acid + H2O (R01213, EC 2.3.3.13). Catalysed by 2-isopropylmalate synthase: RORB6_14840, RORB6_24130.
2) alpha-Isopropylmalate => (2R,3S)-3-Isopropylmalate. alpha-Isopropylmalate <=> 2-Isopropylmaleate + H2O (R03968, EC 4.2.1.33). Catalysed by 3-isopropylmalate/(R)-2-methylmalate dehydratase large subunit: RORB6_14850; 3-isopropylmalate/(R)-2-methylmalate dehydratase small subunit: leuD (RORB6_14855). Then: (2R,3S)-3-Isopropylmalate <=> 2-Isopropylmaleate + H2O (R04001, EC 4.2.1.33). Catalysed by 3-isopropylmalate/(R)-2-methylmalate dehydratase large subunit: RORB6_14850; 3-isopropylmalate/(R)-2-methylmalate dehydratase small subunit: leuD.
3) (2R,3S)-3-Isopropylmalate => 4-Methyl-2-oxopentanoate. (2R,3S)-3-Isopropylmalate + NAD+ <=> (2S)-2-Isopropyl-3-oxosuccinate + NADH + H+ (R04426, EC 1.1.1.85). Catalysed by 3-isopropylmalate dehydrogenase: RORB6_14845. Then: 4-Methyl-2-oxopentanoate + CO2 <=> (2S)-2-Isopropyl-3-oxosuccinate (R01652). Non-enzymatic.

## Pyruvate oxidation, pyruvate => acetyl-CoA (module M00307, complete in this genome)
1) Pyruvate + Thiamin diphosphate => 2-(alpha-Hydroxyethyl)thiamine diphosphate. Pyruvate + Thiamin diphosphate <=> 2-(alpha-Hydroxyethyl)thiamine diphosphate + CO2 (R00014, EC 1.2.4.1, 2.2.1.6). Catalysed by pyruvate dehydrogenase E1 component: aceE (RORB6_14600); acetolactate synthase I/II/III large subunit: RORB6_04585, RORB6_14830, RORB6_18020, RORB6_18875, RORB6_22715; acetolactate synthase I/III small subunit: ilvH, RORB6_18880; acetolactate synthase II small subunit: ilvM.
2) 2-(alpha-Hydroxyethyl)thiamine diphosphate + Enzyme N6-(lipoyl)lysine <=> [Dihydrolipoyllysine-residue acetyltransferase] S-acetyldihydrolipoyllysine + Thiamin diphosphate (R03270, EC 1.2.4.1). Catalysed by pyruvate dehydrogenase E1 component: aceE.
3) [Dihydrolipoyllysine-residue acetyltransferase] S-acetyldihydrolipoyllysine => Acetyl-CoA + Enzyme N6-(dihydrolipoyl)lysine. Acetyl-CoA + Enzyme N6-(dihydrolipoyl)lysine <=> CoA + [Dihydrolipoyllysine-residue acetyltransferase] S-acetyldihydrolipoyllysine (R02569, EC 2.3.1.12). Catalysed by pyruvate dehydrogenase E2 component (dihydrolipoyllysine-residue acetyltransferase): aceF (RORB6_14595).
- Alternative to steps 1-3: Pyruvate => Acetyl-CoA. Pyruvate + CoA + NAD+ <=> Acetyl-CoA + CO2 + NADH + H+ (R00209, EC 1.2.1.104). Catalysed by pyruvate dehydrogenase E1 component: aceE; dihydrolipoyl dehydrogenase: RORB6_14590; pyruvate dehydrogenase E2 component (dihydrolipoyllysine-residue acetyltransferase): aceF. Alternatively: 2 Reduced ferredoxin + Acetyl-CoA + CO2 + 2 H+ <=> 2 Oxidized ferredoxin + Pyruvate + CoA (R01196, EC 1.2.7.1). Catalysed by pyruvate-ferredoxin/flavodoxin oxidoreductase: RORB6_07635. Alternatively: Pyruvate + CoA + Oxidized flavodoxin <=> Acetyl-CoA + CO2 + Reduced flavodoxin (R10866, EC 1.2.8.1). Catalysed by pyruvate-ferredoxin/flavodoxin oxidoreductase: RORB6_07635.
4) Enzyme N6-(dihydrolipoyl)lysine => Enzyme N6-(lipoyl)lysine. Enzyme N6-(dihydrolipoyl)lysine + NAD+ <=> Enzyme N6-(lipoyl)lysine + NADH + H+ (R07618, EC 1.8.1.4). Catalysed by dihydrolipoyl dehydrogenase: RORB6_14590.

## Ectoine biosynthesis, aspartate => ectoine (module M00033, partly present)
1) L-Aspartate => 4-Phospho-L-aspartate. ATP + L-Aspartate <=> ADP + 4-Phospho-L-aspartate (R00480, EC 2.7.2.4). Catalysed by aspartate kinase: RORB6_17385.
2) 4-Phospho-L-aspartate => L-Aspartate 4-semialdehyde. L-Aspartate 4-semialdehyde + Orthophosphate + NADP+ <=> 4-Phospho-L-aspartate + NADPH + H+ (R02291, EC 1.2.1.11). Catalysed by aspartate-semialdehyde dehydrogenase: RORB6_20440.
3) L-Aspartate 4-semialdehyde => L-2,4-Diaminobutanoate. L-Glutamate + L-Aspartate 4-semialdehyde <=> 2-Oxoglutarate + L-2,4-Diaminobutanoate (R06977, EC 2.6.1.76). Catalysed by diaminobutyrate-2-oxoglutarate transaminase: RORB6_06405.
4) L-2,4-Diaminobutanoate => N(gamma)-Acetyldiaminobutyrate. Reaction R06978. No gene is listed for this step.
5) N(gamma)-Acetyldiaminobutyrate => Ectoine. Reaction R06979. No gene is listed for this step.

## Isoleucine biosynthesis, pyruvate => 2-oxobutanoate (module M00535, partly present)
1) Pyruvate => (R)-2-Methylmalate. Reaction R07399. No gene is listed for this step.
2) (R)-2-Methylmalate => 2-Methylmaleate. (R)-2-Methylmalate <=> 2-Methylmaleate + H2O (R03896, EC 4.2.1.35). Catalysed by 3-isopropylmalate/(R)-2-methylmalate dehydratase large subunit: RORB6_14850; 3-isopropylmalate/(R)-2-methylmalate dehydratase small subunit: leuD.
3) 2-Methylmaleate => D-erythro-3-Methylmalate. 2-Methylmaleate + H2O <=> D-erythro-3-Methylmalate (R03898, EC 4.2.1.35). Catalysed by 3-isopropylmalate/(R)-2-methylmalate dehydratase large subunit: RORB6_14850; 3-isopropylmalate/(R)-2-methylmalate dehydratase small subunit: leuD.
4) D-erythro-3-Methylmalate => 2-Oxobutanoate. 2-Oxobutanoate + CO2 + NADH + H+ <=> D-erythro-3-Methylmalate + NAD+ (R00994, EC 1.1.1.85). Catalysed by 3-isopropylmalate dehydrogenase: RORB6_14845.

## Further reactions
- 2-Oxoglutarate <=> L-Glutamate. L-Alanine + 2-Oxoglutarate <=> Pyruvate + L-Glutamate (R00258, EC 2.6.1.2). Catalysed by alanine-synthesizing transaminase: RORB6_01115.
- Links 2-Oxoglutarate + L-Phenylalanine and L-Glutamate + Phenylpyruvate. L-Phenylalanine + 2-Oxoglutarate <=> Phenylpyruvate + L-Glutamate (R00694, EC 2.6.1.1). Catalysed by aspartate aminotransferase: RORB6_10355.
- Links 2-Oxoglutarate + L-Tyrosine and L-Glutamate + 3-(4-Hydroxyphenyl)pyruvate. L-Tyrosine + 2-Oxoglutarate <=> 3-(4-Hydroxyphenyl)pyruvate + L-Glutamate (R00734, EC 2.6.1.1). Catalysed by aspartate aminotransferase: RORB6_10355.
- 2-Oxoglutarate => Succinyl-CoA. 2-Oxoglutarate + CoA + NAD+ <=> Succinyl-CoA + CO2 + NADH + H+ (R08549, EC 1.2.1.105). Catalysed by 2-oxoglutarate dehydrogenase E1 component: sucA (RORB6_11440); dihydrolipoyl dehydrogenase: RORB6_14590; 2-oxoglutarate dehydrogenase E2 component (dihydrolipoamide succinyltransferase): RORB6_11435.
- 2-Oxoadipate => Glutaryl-CoA. 2-Oxoadipate + CoA + NAD+ <=> Glutaryl-CoA + CO2 + NADH + H+ (R01933, EC 1.2.1.-). Catalysed by dihydrolipoyl dehydrogenase: RORB6_14590; 2-oxoglutarate dehydrogenase E2 component (dihydrolipoamide succinyltransferase): RORB6_11435.
- 2-Oxoadipate <=> L-2-Aminoadipate. L-2-Aminoadipate + 2-Oxoglutarate <=> 2-Oxoadipate + L-Glutamate (R01939, EC 2.6.1.39). Catalysed by 2-aminoadipate transaminase: RORB6_22235.
- (S)-2-Acetolactate => (R)-Acetoin. (S)-2-Acetolactate <=> (R)-Acetoin + CO2 (R02948, EC 4.1.1.5). Catalysed by acetolactate decarboxylase: RORB6_04590.
- 3-Methyl-2-oxobutanoic acid => 2-Methylpropanoyl-CoA. 3-Methyl-2-oxobutanoic acid + CoA + NAD+ <=> 2-Methylpropanoyl-CoA + CO2 + NADH + H+ (R01210, EC 1.2.1.25). Catalysed by dihydrolipoyl dehydrogenase: RORB6_14590.
- 2-Oxobutanoate <=> (S)-2-Aminobutanoate. (S)-2-Aminobutanoate + 2-Oxoglutarate <=> 2-Oxobutanoate + L-Glutamate (R10991, EC 2.6.1.42). Catalysed by branched-chain amino acid aminotransferase: RORB6_18010.
- (S)-3-Methyl-2-oxopentanoic acid => (S)-2-Methylbutanoyl-CoA. (S)-3-Methyl-2-oxopentanoic acid + CoA + NAD+ <=> (S)-2-Methylbutanoyl-CoA + CO2 + NADH + H+ (R03171, EC 1.2.1.25). Catalysed by dihydrolipoyl dehydrogenase: RORB6_14590.
- Oxaloacetate <=> L-Aspartate. L-Aspartate + 2-Oxoglutarate <=> Oxaloacetate + L-Glutamate (R00355, EC 2.6.1.1). Catalysed by aspartate aminotransferase: RORB6_10355.
- alpha-Isopropylmalate => (2R,3S)-3-Isopropylmalate. (2R,3S)-3-Isopropylmalate <=> alpha-Isopropylmalate (R10170, EC 4.2.1.33). Catalysed by 3-isopropylmalate/(R)-2-methylmalate dehydratase large subunit: RORB6_14850; 3-isopropylmalate/(R)-2-methylmalate dehydratase small subunit: leuD.
- (2R,3S)-3-Isopropylmalate => 4-Methyl-2-oxopentanoate. (2R,3S)-3-Isopropylmalate + NAD+ <=> 4-Methyl-2-oxopentanoate + CO2 + NADH + H+ (R10052, EC 1.1.1.85). Catalysed by 3-isopropylmalate dehydrogenase: RORB6_14845.
- 4-Methyl-2-oxopentanoate <=> L-Leucine. L-Leucine + 2-Oxoglutarate <=> 4-Methyl-2-oxopentanoate + L-Glutamate (R01090, EC 2.6.1.42). Catalysed by branched-chain amino acid aminotransferase: RORB6_18010.
- 4-Methyl-2-oxopentanoate => 3-Methylbutanoyl-CoA. 4-Methyl-2-oxopentanoate + CoA + NAD+ <=> 3-Methylbutanoyl-CoA + CO2 + NADH + H+ (R01651, EC 1.2.1.25). Catalysed by dihydrolipoyl dehydrogenase: RORB6_14590.
- L-Alanine <=> Pyruvate. L-Alanine + Glyoxylate <=> Pyruvate + Glycine (R00369, EC 2.6.1.-). Catalysed by 2-aminoadipate transaminase: RORB6_22235.
- 2-(2'-Methylthio)ethylmalic acid <=> 3-(2'-Methylthio)ethylmalic acid (R08620, EC 4.2.1.170). Catalysed by 3-isopropylmalate/(R)-2-methylmalate dehydratase large subunit: RORB6_14850.
- Links 2-Oxo-5-methylthiopentanoic acid and Homomethionine. 2-Oxo-5-methylthiopentanoic acid + L-Amino acid <=> Homomethionine + 2-Oxo acid (R08622, EC 2.6.1.-). Catalysed by branched-chain amino acid aminotransferase: RORB6_18010.
- 2-(3'-Methylthio)propylmalic acid <=> 3-(3'-Methylthio)propylmalic acid (R08624, EC 4.2.1.170). Catalysed by 3-isopropylmalate/(R)-2-methylmalate dehydratase large subunit: RORB6_14850.
- Links 2-Oxo-6-methylthiohexanoic acid and Dihomomethionine. 2-Oxo-6-methylthiohexanoic acid + L-Amino acid <=> Dihomomethionine + 2-Oxo acid (R08626, EC 2.6.1.-). Catalysed by branched-chain amino acid aminotransferase: RORB6_18010.
- 2-(4'-Methylthio)butylmalic acid <=> 3-(4'-Methylthio)butylmalic acid (R08628, EC 4.2.1.170). Catalysed by 3-isopropylmalate/(R)-2-methylmalate dehydratase large subunit: RORB6_14850.
- 2-(5'-Methylthio)pentylmalic acid <=> 3-(5'-Methylthio)pentylmalic acid (R08634, EC 4.2.1.170). Catalysed by 3-isopropylmalate/(R)-2-methylmalate dehydratase large subunit: RORB6_14850.
- 2-(6'-Methylthio)hexylmalic acid <=> 3-(6'-Methylthio)hexylmalic acid (R08641, EC 4.2.1.170). Catalysed by 3-isopropylmalate/(R)-2-methylmalate dehydratase large subunit: RORB6_14850.
- 2-(7'-Methylthio)heptylmalic acid <=> 3-(7'-Methylthio)heptylmalic acid (R08645, EC 4.2.1.170). Catalysed by 3-isopropylmalate/(R)-2-methylmalate dehydratase large subunit: RORB6_14850.

## Modules complete in this genome
- Valine/isoleucine biosynthesis, pyruvate => valine / 2-oxobutanoate => isoleucine (M00019)
- Ornithine biosynthesis, glutamate => ornithine (M00028)
- Citrate cycle, first carbon oxidation, oxaloacetate => 2-oxoglutarate (M00010)
- Citrate cycle, second carbon oxidation, 2-oxoglutarate => oxaloacetate (M00011)
- Leucine biosynthesis, 2-oxoisovalerate => 2-oxoisocaproate (M00432)
- Pyruvate oxidation, pyruvate => acetyl-CoA (M00307)

## Related pathways
- Citrate cycle (TCA cycle); Arginine biosynthesis; Alanine, aspartate and glutamate metabolism; Glycine, serine and threonine metabolism; Cysteine and methionine metabolism; Valine, leucine and isoleucine biosynthesis; Lysine biosynthesis; Lysine degradation; Pyruvate metabolism; Propanoate metabolism; Methane metabolism
